Folate biosynthesis in Anaerostipes hadrus 2 (metagenomic species pangenome msp_0554)
Subsystem of Gut microbiome atlas model msp_0554, a genome-scale metabolic model of Anaerostipes hadrus 2 (metagenomic species pangenome msp_0554). It holds 12 reactions.
The model file names no subsystems; reactions are grouped by the subsystem or pathway that their identifiers have in BiGG, VMH, KEGG or MetaCyc, so a group may be only a fragment of its pathway.

1. GTP 7,8-8,9-dihydrolase (rxn00302), EC 3.5.4.16
   H2O + GTP → Formamidopyrimidine nucleoside triphosphate  (cytosol)

2. Formamidopyrimidine nucleoside triphosphate 7,8-8,9-dihydrolase (rxn03419), EC 3.5.4.16
   H2O + Formamidopyrimidine nucleoside triphosphate ⇌ Formate + H+ + 2,5-Diaminopyrimidine nucleoside triphosphate  (cytosol)

3. GTP 7,8-8,9-dihydrolase (rxn03421), EC 3.5.4.16, 6.-.-.-
   2,5-Diaminopyrimidine nucleoside triphosphate ⇌ 2,5-Diamino-6-(5'-triphosphoryl-3',4'-trihydroxy-2'-oxopentyl)- amino-4-oxopyrimidine  (cytosol)

4. 2-Amino-4-hydroxy-6-(erythro-1,2,3-trihydroxypropyl) (rxn03174), EC 3.5.4.16
   2,5-Diamino-6-(5'-triphosphoryl-3',4'-trihydroxy-2'-oxopentyl)- amino-4-oxopyrimidine → H2O + 7,8-Dihydroneopterin 3'-triphosphate  (cytosol)

5. 2-Amino-4-hydroxy-6-(erythro-1,2,3-trihydroxypropyl) (rxn02986), EC 4.2.3.12
   7,8-Dihydroneopterin 3'-triphosphate ⇌ H+ + Triphosphate + 6-Pyruvoyltetrahydropterin  (cytosol)

6. 2-Amino-4-hydroxy-6-(erythro-1,2,3-trihydroxypropyl) (rxn03167), EC 3.1.3.1
   3 H2O + 7,8-Dihydroneopterin 3'-triphosphate → 3 Phosphate + 3 H+ + Dihydroneopterin  (cytosol)

7. 2-Amino-4-hydroxy-6-(D-erythro-1,2,3-trihydroxypropyl)-7,8- (rxn02504), EC 4.1.2.25
   Dihydroneopterin ⇌ Glycolaldehyde + 6-hydroxymethyl dihydropterin  (cytosol)

8. 2-Amino-4-hydroxy-6-hydroxymethyl-7,8-dihydropteridine:4- (rxn02200), EC 2.5.1.15
   ABEE + 6-hydroxymethyl dihydropterin → H2O + Dihydropteroate  (cytosol)

9. 7,8-dihydropteroate:L-glutamate ligase (ADP-forming) (rxn01603), EC 6.3.2.12, 6.3.2.17
   ATP + L-Glutamate + Dihydropteroate → ADP + Phosphate + H+ + Dihydrofolate  (cytosol)

10. ATP:2-amino-4-hydroxy-6-hydroxymethyl-7,8-dihydropteridine (rxn02503), EC 2.7.6.3
   ATP + 6-hydroxymethyl dihydropterin → AMP + 2-Amino-4-hydroxy-6-hydroxymethyl-7-8-dihydropteridinediphosphate  (cytosol)

11. 2-Amino-4-hydroxy-6-hydroxymethyl-7,8-dihydropteridine- (rxn02201), EC 2.5.1.15
   ABEE + 2-Amino-4-hydroxy-6-hydroxymethyl-7-8-dihydropteridinediphosphate → PPi + Dihydropteroate  (cytosol)

12. Tetrahydrofolate:L-glutamate gamma-ligase (ADP-forming) (rxn00689), EC 6.3.2.17
   ATP + L-Glutamate + Tetrahydrofolate → ADP + Phosphate + H+ + THF-L-glutamate  (cytosol)